One subsystem of L_lactis_3A (DriesClose/Validation-PaRMMoSaHN), a genome-scale metabolic model of an organism or community that the file does not name: 3 reactions and 1 gene.

1. rxn04674, EC 2.1.1.163
   S-Adenosyl-L-methionine + Demethylphylloquinone -> H+ + S-Adenosyl-homocysteine + Vitamin K1  (cytosol)
   Genes: EABAIN_09005

2. S-adenosylmethione:2-demthylmenaquinole methyltransferase (menaquinone 8), EC 2.1.1.163
   S-Adenosyl-L-methionine + 2-Demethylmenaquinol 8 -> H+ + S-Adenosyl-homocysteine + Menaquinol 8  (cytosol)
   Genes: EABAIN_09005

3. RXN-9220, EC 2.1.1.163
   S-Adenosyl-L-methionine + 2-[(2E,6E,10E,14E,18E)-3,7,11,15,19,23-hexamethyltetracosa-2,6,10,14,18,22-hexaen-1-yl]naphthalene-1,4-diol -> H+ + S-Adenosyl-homocysteine + Menaquinol6  (cytosol)
   Genes: EABAIN_09005

Subsystem: menaquinol-11 biosynthesis